One subsystem of 76856.6 (emmamglass/PATHGENN), a genome-scale metabolic model of Fusobacterium nucleatum subsp. nucleatum: 9 reactions and 16 genes.
The model file names no subsystems; reactions are grouped by the subsystem or pathway that their identifiers have in BiGG, VMH, KEGG or MetaCyc, so a group may be only a fragment of its pathway.
Gene identifiers with a prefix, such as fnu:FN0428, appear to be sequence matches in KEGG and can belong to other species.

- L-histidinol-phosphate + H2O -> L-Histidinol + Phosphate in the cytosol. HISTIDPHOS-RXN (EC 3.1.3.15), encoded by fnu:FN0428.
- NAD + L-Histidinol <-> NADH + H+ + L-Histidinal in the cytosol. Histidinol dehydrogenase (EC 1.1.1.23), encoded by bcv:Bcav_2396.
- L-Histidinal + H2O + NAD <-> NADH + 2 H+ + L-Histidine in the cytosol. Histidinal dehydrogenase (EC 1.1.1.23), encoded by bcv:Bcav_2396.
- L-Histidine -> Urocanate + NH3 in the cytosol. L-Histidine Ammonia-Lyase (Urocanate-Forming) (EC 4.3.1.3), encoded by fnu:FN0791 or fnu:FN1406.
- 4-Imidazolone-5-propanoate <-> H2O + Urocanate in the cytosol. 4,5-Dihydro-4-oxo-5-imidazolepropanoate hydro-lyase (EC 4.2.1.49), encoded by fnu:FN0792 or fnu:FN1401.
- 5-Formiminotetrahydrofolate + L-Glutamate <-> N-Formimino-L-glutamate + Tetrahydrofolate in the cytosol. 5-Formiminotetrahydrofolate:L-glutamate N-formiminotransferase (EC 2.1.2.5), encoded by fnu:FN0741 or abi:Aboo_1135 or fnu:FN1407 or acf:AciM339_1462.
- 4-Imidazolone-5-propanoate + H2O -> N-Formimino-L-glutamate in the cytosol. 4-imidazolone-5-propanoate amidohydrolase (EC 3.5.2.7), encoded by agn:AFK25_06590 or fnu:FN0740 or fnu:FN1404 or csq:CSCA_3652.
- Formamide + L-Glutamate -> N-Formimino-L-glutamate + H2O in the cytosol. N-Formimino-L-glutamate formiminohydrolase (EC 3.5.3.8), encoded by fnu:FN0662.
- Imidazole acetaldehyde + H2O + NAD <-> 4-Imidazoleacetate + NADH + 2 H+ in the cytosol. Imidazole acetaldehyde:NAD+ oxidoreductase (EC 1.2.1.3), encoded by fhw:RN87_05310.

Genes: fnu:FN0428, fnu:FN0741, abi:Aboo_1135, fnu:FN1407, acf:AciM339_1462, agn:AFK25_06590, fnu:FN0740, fnu:FN1404, csq:CSCA_3652, fnu:FN0791, fnu:FN1406, fnu:FN0792, fnu:FN1401, fnu:FN0662, bcv:Bcav_2396, fhw:RN87_05310

Subsystem: Histidine metabolism